1423.0 (lanl/friendlyNets): Nicotinate and nicotinamide metabolism
Organism: Bacillus subtilis
15 reactions and 13 genes.
The model file names no subsystems; reactions are grouped by the subsystem or pathway that their identifiers have in BiGG, VMH, KEGG or MetaCyc, so a group may be only a fragment of its pathway.

reaction | equation | compartment | EC | gene rule | PMID
rxn01670_c0: Nicotinamide ribonucleotide phosphohydrolase | Nicotinamide ribonucleotide + H2O -> N-Ribosylnicotinamide + Phosphate | cytosol | 3.1.3.5 | WP_264099566.1 | -
rxn01646_c0: N-Ribosylnicotinamide:orthophosphate ribosyltransferase | Phosphate + N-Ribosylnicotinamide <-> H+ + Nicotinamide + Ribose 1-phosphate | cytosol | 2.4.2.1 | WP_003230447.1 or WP_003230447.1 or WP_003241589.1 | -
rxn00938_c0: Nicotinamide amidohydrolase | Nicotinamide + H2O -> Niacin + NH3 | cytosol | 3.5.1.19, 3.5.1.4 | WP_014477836.1 | -
rxn08981_c0: nicotinic acid mononucleotide pyrophosphorylase | H2O + ATP + PRPP + Niacin -> ADP + Phosphate + PPi + H+ + Nicotinate ribonucleotide | cytosol | 2.4.2.11, 6.3.4.21 | WP_003228788.1 | -
rxn02400_c0: Nicotinate D-ribonucleotide phosphohydrolase | Nicotinate ribonucleotide + H2O -> Nicotinate D-ribonucleoside + Phosphate | cytosol | 3.1.3.5 | WP_264099566.1 | -
rxn01647_c0: Nicotinate D-ribonucleoside:orthophosphate ribosyltransferase | Phosphate + Nicotinate D-ribonucleoside <-> H+ + Niacin + Ribose 1-phosphate | cytosol | 2.4.2.1 | WP_003230447.1 or WP_003241589.1 | -
rxn01265_c0: Nicotinate D-ribonucleotide:diphosphate phosphoribosyltransferase | PPi + Nicotinate ribonucleotide <-> PRPP + Niacin | cytosol | 2.4.2.11 | WP_003228788.1 | -
rxn02402_c0: Nicotinate-nucleotide:pyrophosphate phosphoribosyltransferase (carboxylating) | H+ + PRPP + Quinolinate -> CO2 + PPi + Nicotinate ribonucleotide | cytosol | 2.4.2.19 | WP_046381244.1 | -
rxn01669_c0: Nicotinamide-D-ribonucleotide amidohydrolase | H2O + Nicotinamide ribonucleotide <-> NH3 + Nicotinate ribonucleotide | cytosol | 3.5.1.42 | WP_033883732.1 | -
rxn02155_c0: ATP:nicotinamide-nucleotide adenylyltransferase | ATP + Nicotinate ribonucleotide <-> Deamido-NAD + PPi | cytosol | 2.7.7.1, 2.7.7.18 | WP_264099064.1 | -
rxn00138_c0: deamido-NAD+:ammonia ligase (AMP-forming) | ATP + NH3 + Deamido-NAD -> NAD + PPi + AMP + 2 H+ | cytosol | 6.3.1.5, 6.3.5.1 | WP_003246440.1 | -
rxn00105_c0: ATP:nicotinamide-nucleotide adenylyltransferase | ATP + Nicotinamide ribonucleotide -> NAD + PPi | cytosol | 2.7.7.1, 2.7.7.18 | WP_264099064.1 | -
rxn00077_c0: ATP:NAD+ 2'-phosphotransferase | ATP + NAD -> NADP + ADP + H+ | cytosol | 2.7.1.23 | WP_003232918.1 or WP_046160737.1 | -
rxn00338_c0: L-aspartate:oxygen oxidoreductase | O2 + L-Aspartate -> H2O2 + H+ + Iminoaspartate | cytosol | 1.4.3.16 | WP_264099088.1 | -
rxn02988_c0: glycerone phosphate:iminosuccinate alkyltransferase (cyclizing) | Iminoaspartate + Glycerone-phosphate -> Quinolinate + 2 H2O + Phosphate | cytosol | 2.5.1.72 | WP_003229691.1 | -